AGORA2 Streptococcus agalactiae GB00174: Galactose metabolism
Organism: Streptococcus agalactiae GB00174
9 reactions and 11 genes.

1. 2-dehydro-3-deoxy-6-phosphogalactonate aldolase (DDPGALA), EC 4.1.2.21
   2-Dehydro-3-deoxy-D-galactonate 6-phosphate <-> Glyceraldehyde 3-phosphate + Pyruvate  (cytosol)
   Genes: SAG0313_RS120525 or WP_000358072.1

2. Tagatose-bisphosphate aldolase (TGBPA), EC 4.1.2.40
   D-Tagatose 1,6-biphosphate <-> Dihydroxyacetone phosphate + Glyceraldehyde 3-phosphate  (cytosol)
   Genes: SAG0313_RS117360

3. galactose-6-phosphate isomerase (GAL6PI), EC 5.3.1.26
   6-Phospho-D-galactose <-> D-Tagatose 6-phosphate  (cytosol)
   Genes: SAG0313_RS117375 or SAG0313_RS117370

4. Galactokinase (GALK), EC 2.7.1.6
   ATP + D-Galactose -> ADP + D-galactopyranose 1-phosphate + proton  (cytosol)

5. Galactose-1-Phosphate Uridylyltransferase (GALT), EC 2.7.7.10, 2.7.7.64
   D-galactopyranose 1-phosphate + proton + UTP <-> Diphosphate + UDP-D-galactose(2-)  (cytosol)
   Genes: SAG0313_RS118440

6. UDPglucose 4-Epimerase (UDPG4E), EC 5.1.3.2
   UDPglucose <-> UDP-D-galactose(2-)  (cytosol)
   Genes: SAG0313_RS117335 or WP_000279630.1

7. UDPglucose-Hexose-1-Phosphate Uridylyltransferase (UGLT), EC 2.7.7.12
   D-galactopyranose 1-phosphate + UDPglucose <-> D-Glucose 1-phosphate + UDP-D-galactose(2-)  (cytosol)

8. UTP-Glucose-1-Phosphate Uridylyltransferase (GALU), EC 2.7.7.9
   D-Glucose 1-phosphate + proton + UTP <-> Diphosphate + UDPglucose  (cytosol)
   Genes: SAG0313_RS115795 or galU

9. 1,4-Lactone hydroxyacylhydrolase (LHAH)
   1,4-Lactone + Water <-> 4-Hydroxyacid + proton  (cytosol)
   Genes: WP_000240199.1

Genes: SAG0313_RS120525, WP_000358072.1, SAG0313_RS117375, SAG0313_RS117370, SAG0313_RS118440, SAG0313_RS115795, galU, WP_000240199.1, SAG0313_RS117360, SAG0313_RS117335, WP_000279630.1